Plasmodium vivax Sal-1_GCF_000002415.2.faa (wupeng1998/PEAR): ATP-driven transport
Organism: Plasmodium vivax
10 reactions and 1 gene.
The model file names no subsystems; reactions are grouped by the subsystem or pathway that their identifiers have in BiGG, VMH, KEGG or MetaCyc, so a group may be only a fragment of its pathway.

- L-Arginine [extracellular space] + ATP [cytosol] + H2O [cytosol] -> ADP [cytosol] + L-Arginine [cytosol] + H+ [cytosol] + Phosphate [cytosol]. L-arginine transport via ABC system (EC 3.6.3.21), encoded by XP_001614516.1.
- L-Asparagine [extracellular space] + ATP [cytosol] + H2O [cytosol] -> ADP [cytosol] + L-Asparagine [cytosol] + H+ [cytosol] + Phosphate [cytosol]. L-asparagine transport via ABC system, encoded by XP_001614516.1.
- ATP [cytosol] + Glycine [extracellular space] + H2O [cytosol] -> ADP [cytosol] + Glycine [cytosol] + H+ [cytosol] + Phosphate [cytosol]. Glycine transport via ABC system, encoded by XP_001614516.1.
- ATP [cytosol] + H2O [cytosol] + L-Lysine [extracellular space] -> ADP [cytosol] + H+ [cytosol] + L-Lysine [cytosol] + Phosphate [cytosol]. L-lysine transport via ABC system (EC 3.6.3.21), encoded by XP_001614516.1.
- ATP [cytosol] + H2O [cytosol] + Sodium [extracellular space] -> ADP [cytosol] + H+ [cytosol] + Sodium [cytosol] + Phosphate [cytosol]. NAabc, encoded by XP_001614516.1.
- ATP [cytosol] + H2O [cytosol] + L-Phenylalanine [extracellular space] -> ADP [cytosol] + H+ [cytosol] + L-Phenylalanine [cytosol] + Phosphate [cytosol]. PHEabc, encoded by XP_001614516.1.
- ATP [cytosol] + H2O [cytosol] + L-Serine [extracellular space] -> ADP [cytosol] + H+ [cytosol] + Phosphate [cytosol] + L-Serine [cytosol]. L-serine transport via ABC system, encoded by XP_001614516.1.
- ATP [cytosol] + H2O [cytosol] + L-Threonine [extracellular space] -> ADP [cytosol] + H+ [cytosol] + Phosphate [cytosol] + L-Threonine [cytosol]. L-threonine transport via ABC system, encoded by XP_001614516.1.
- ATP [cytosol] + H2O [cytosol] + L-Tryptophan [extracellular space] -> ADP [cytosol] + H+ [cytosol] + Phosphate [cytosol] + L-Tryptophan [cytosol]. TRPabc, encoded by XP_001614516.1.
- ATP [cytosol] + H2O [cytosol] + L-Tyrosine [extracellular space] -> ADP [cytosol] + H+ [cytosol] + Phosphate [cytosol] + L-Tyrosine [cytosol]. TYRabc, encoded by XP_001614516.1.